One subsystem of Path2Models BMID000000140396, a genome-scale metabolic model of Desulfovibrio desulfuricans ND132: 31 reactions and 45 genes.
The model assigns no subsystems; reactions are grouped by the KEGG pathway of their KEGG reaction, so a group may be only a fragment of its pathway. Arrows are two-way because the pipeline did not curate directions.

- H2O + D-glyceraldehyde 3-phosphate + L-tryptophan zwitterion <-> L-serine + (1S,2R)-1-C-(indol-3-yl)glycerol 3-phosphate(2-) in the intracellular. L-serine hydro-lyase [adding 1-C-(indol-3-yl)glycerol 3-phosphate; L-tryptophan and glyceraldehyde-3-phosphate-forming] (EC 4.2.1.20), encoded by DND132_3192 or DND132_3193 or DND132_3251 or MetaCyc_GH21_3253_MONOMER. KEGG R02722.
- indole + D-glyceraldehyde 3-phosphate <-> (1S,2R)-1-C-(indol-3-yl)glycerol 3-phosphate(2-) in the intracellular. (1S,2R)-1-C-(indol-3-yl)glycerol 3-phosphate D-glyceraldehyde-3-phosphate-lyase (EC 4.1.2.8, 4.2.1.20), encoded by DND132_3192 or MetaCyc_GH21_3252_MONOMER or MetaCyc_GH21_3253_MONOMER. KEGG R02340.
- H(+) + 1-(2-carboxylatophenylamino)-1-deoxy-D-ribulose 5-phosphate(3-) <-> CO(2) + H2O + (1S,2R)-1-C-(indol-3-yl)glycerol 3-phosphate(2-) in the intracellular. 1-(2-Carboxyphenylamino)-1-deoxy-D-ribulose-5-phosphate carboxy-lyase(cyclizing) (EC 4.1.1.48), encoded by DND132_3195 or MetaCyc_GH21_3255_MONOMER. KEGG R03508.
- H(+) + prephenate <-> CO(2) + H2O + keto-phenylpyruvate in the intracellular. prephenate hydro-lyase (decarboxylating; phenylpyruvate-forming) (EC 1.3.1.12, 4.2.1.51, 4.2.1.91), encoded by DND132_2219 or DND132_3201. KEGG R01373.
- H(+) + L-arogenate(1-) <-> CO(2) + H2O + L-phenylalanine in the intracellular. L-arogenate hydro-lyase (decarboxylating; L-phenylalanine-forming) (EC 4.2.1.51, 4.2.1.91), encoded by DND132_2219 or DND132_3201 or MetaCyc_GH21_2261_MONOMER. KEGG R00691.
- prephenate + NAD(+) <-> NADH(2-) + CO(2) + 3-(4-hydroxyphenyl)pyruvate in the intracellular. Prephenate:NAD+ oxidoreductase(decarboxylating) (EC 1.3.1.12, 1.3.1.43, 1.3.1.52), encoded by DND132_3199 or MetaCyc_GH21_3259_MONOMER. KEGG R01728.
- 2-oxoglutarate + L-tyrosine zwitterion <-> 3-(4-hydroxyphenyl)pyruvate + L-glutamate in the intracellular. L-tyrosine:2-oxoglutarate aminotransferase (EC 2.6.1.1, 2.6.1.5, 2.6.1.57, 2.6.1.9), encoded by DND132_1729 or DND132_2616 or DND132_2658 or DND132_3132 or MetaCyc_GH21_836_MONOMER. KEGG R00734.
- CO(2) + 3-(4-hydroxyphenyl)pyruvate + NADPH <-> NADP(+) + prephenate in the intracellular. Prephenate:NADP+ oxidoreductase(decarboxylating) (EC 1.3.1.13, 1.3.1.43), encoded by DND132_3199 or MetaCyc_GH21_3259_MONOMER. KEGG R01730.
- H(+) + NADPH + 3-Dehydroshikimate <-> NADP(+) + shikimate in the intracellular. Shikimate:NADP+ 3-oxidoreductase (EC 1.1.1.25, 1.1.1.282), encoded by DND132_1912 or MetaCyc_GH21_1953_MONOMER. KEGG R02413.
- H(+) + 3-phosphoshikimate + ADP <-> ATP + shikimate in the intracellular. ATP:shikimate 3-phosphotransferase (EC 2.7.1.71), encoded by DND132_0827 or DND132_1701 or MetaCyc_GH21_852_MONOMER or MetaCyc_GH21_1742_MONOMER. KEGG R02412.
- 3-Dehydroshikimate + pyrroloquinoline quinol(3-) <-> pyrroloquinoline quinone + shikimate in the intracellular. Shikimate:pyrroloquinoline-quinone 3-oxidoreductase (EC 1.1.5.8, 1.1.99.25), encoded by DND132_1912. KEGG R02415.
- H(+) + NADH(2-) + 3-Dehydroshikimate <-> shikimate + NAD(+) in the intracellular. shikimate:NAD+ 3-oxidoreductase (EC 1.1.1.-, 1.1.1.25, 1.1.1.282), encoded by DND132_1912. KEGG R06847.
- H2O + 2-amino-2,3,7-trideoxy-D-lyxo-hept-6-ulosonate + NAD(+) <-> H(+) + NADH(2-) + NH4(+) + (-)-3-dehydroquinate in the intracellular. R08569 (EC 1.4.1.-, 1.4.1.24), encoded by DND132_3202. KEGG R08569.
- H2O + 3-Dehydroshikimate <-> (-)-3-dehydroquinate in the intracellular. 3-Dehydroquinate hydro-lyase (EC 4.2.1.10), encoded by DND132_0435 or MetaCyc_GH21_449_MONOMER. KEGG R03084.
- (-)-3-dehydroquinate + phosphate <-> 7-phospho-2-dehydro-3-deoxy-D-arabino-heptonate in the intracellular. 2-Dehydro-3-deoxy-D-arabino-heptonate 7-phosphate phosphate-lyase (cyclyzing) (EC 4.2.3.4, 4.6.1.3), encoded by MetaCyc_GH21_3262_MONOMER. KEGG R03083.
- H2O + D-erythrose 4-phosphate(2-) + phosphoenolpyruvate <-> 7-phospho-2-dehydro-3-deoxy-D-arabino-heptonate + phosphate in the intracellular. Phosphoenolpyruvate:D-erythrose-4-phosphate C-(1-carboxyvinyl)transferase (phosphate hydrolysing, 2-carboxy-2-oxoethyl-forming) (EC 2.5.1.54, 4.1.2.15), encoded by MetaCyc_GH21_817_MONOMER or MetaCyc_GH21_2191_MONOMER or MetaCyc_GH21_3263_MONOMER. KEGG R01826.
- H2O + NAD(+) + L-phenylalanine <-> H(+) + NADH(2-) + NH4(+) + keto-phenylpyruvate in the intracellular. L-phenylalanine:NAD+ oxidoreductase (deaminating) (EC 1.4.1.20, 1.4.1.9), encoded by DND132_1729 or DND132_2616 or DND132_2658 or DND132_3132. KEGG R00688.
- H(+) + anthranilate + H2O + pyruvate <-> NH4(+) + chorismate(2-) in the intracellular. chorismate pyruvate-lyase (amino-accepting; anthranilate-forming) (EC 4.1.3.27), encoded by DND132_3197 or DND132_3198. KEGG R00985.
- chorismate(2-) + phosphate <-> 5-O-(1-carboxylatovinyl)-3-phosphonatoshikimate in the intracellular. 5-O-(1-Carboxyvinyl)-3-phosphoshikimate phosphate-lyase (chorismate-forming) (EC 4.2.3.5), encoded by DND132_0824 or MetaCyc_GH21_849_MONOMER. KEGG R01714.
- 3-phosphoshikimate + phosphoenolpyruvate <-> 5-O-(1-carboxylatovinyl)-3-phosphonatoshikimate + phosphate in the intracellular. Phosphoenolpyruvate:3-phosphoshikimate 5-O-(1-carboxyvinyl)-transferase (EC 2.5.1.19), encoded by DND132_3200 or MetaCyc_GH21_2683_MONOMER or MetaCyc_GH21_3260_MONOMER. KEGG R03460.
- H(+) + anthranilate + pyruvate + L-glutamate <-> chorismate(2-) + L-glutamine zwitterion in the intracellular. Chorismate pyruvate-lyase (amino-accepting) (EC 4.1.3.27), encoded by DND132_3197 or DND132_3198 or MetaCyc_GH21_3257_MONOMER or MetaCyc_GH21_3258_MONOMER. KEGG R00986.
- chorismate(2-) <-> prephenate in the intracellular. Chorismate pyruvatemutase (EC 5.4.99.5), encoded by DND132_3201 or MetaCyc_GH21_3261_MONOMER. KEGG R01715.
- 2-oxoglutarate + L-arogenate(1-) <-> prephenate + L-glutamate in the intracellular. L-arogenate:2-oxoglutarate aminotransferase (EC 2.6.1.79), encoded by MetaCyc_GH21_2662_MONOMER. KEGG R07276.
- 2-oxoglutarate + L-phenylalanine <-> keto-phenylpyruvate + L-glutamate in the intracellular. L-Phenylalanine:2-oxoglutarate aminotransferase (EC 2.6.1.1, 2.6.1.24, 2.6.1.42, 2.6.1.5, 2.6.1.57, 2.6.1.58, 2.6.1.60, 2.6.1.7, 2.6.1.9), encoded by DND132_2658 or DND132_3132 or DND132_1729 or DND132_2616. KEGG R00694.
- H2O + dioxygen + L-phenylalanine <-> NH4(+) + keto-phenylpyruvate + hydrogen peroxide in the intracellular. L-Phenylalanine:oxygen oxidoreductase (deaminating) (EC 1.4.3.2), encoded by DND132_1729 or DND132_2616 or DND132_2658 or DND132_3132. KEGG R00689.
- H(+) + H2O + dioxygen + L-tyrosine zwitterion <-> H(+) + NH4(+) + 3-(4-hydroxyphenyl)pyruvate + hydrogen peroxide in the intracellular. L-Tyrosine:oxygen oxidoreductase (deaminating) (EC 1.4.3.2), encoded by DND132_1729 or DND132_2616 or DND132_2658 or DND132_3132. KEGG R00729.
- pyruvate + L-tyrosine zwitterion <-> 3-(4-hydroxyphenyl)pyruvate + L-alanine zwitterion in the intracellular. L-tyrosine:pyruvate aminotransferase (EC 2.6.1.58), encoded by DND132_1729 or DND132_2616 or DND132_2658 or DND132_3132. KEGG R09254.
- pyruvate + L-phenylalanine <-> keto-phenylpyruvate + L-alanine zwitterion in the intracellular. L-phenylalanine:pyruvate aminotransferase (EC 2.6.1.58), encoded by DND132_1729 or DND132_2616 or DND132_2658 or DND132_3132. KEGG R00692.
- H2O + L-tryptophan zwitterion <-> indole + L-serine in the intracellular. L-serine hydro-lyase (adding indole; L-tryptophan-forming) (EC 4.2.1.122, 4.2.1.20), encoded by DND132_3193 or DND132_3251 or DND132_3192 or MetaCyc_GH21_3253_MONOMER. KEGG R00674.
- anthranilate + 5-phosphoribosyl diphosphate <-> diphosphate(3-) + N-(5-phosphonato-beta-D-ribosyl)anthranilate in the intracellular. N-(5-Phospho-D-ribosyl)anthranilate:pyrophosphate phosphoribosyl-transferase (EC 2.4.2.18), encoded by DND132_3196 or MetaCyc_GH21_3256_MONOMER. KEGG R01073.
- N-(5-phosphonato-beta-D-ribosyl)anthranilate <-> 1-(2-carboxylatophenylamino)-1-deoxy-D-ribulose 5-phosphate(3-) in the intracellular. N-(5-Phospho-beta-D-ribosyl)anthranilate ketol-isomerase (EC 5.3.1.24), encoded by DND132_3194 or MetaCyc_GH21_3254_MONOMER. KEGG R03509.

Subsystem: Phenylalanine, tyrosine and tryptophan biosynthesis